A KEGG organism pathway
Organism: Chlamydia psittaci 01DC11 (Prokaryotes > Bacteria > Chlamydiota > Chlamydia)
Genes are placed on KEGG's reference pathway by orthology. The organism may not use every step.

## Reaction sequence 1
Step 1: 2-Oxoglutarate + Enzyme N6-(lipoyl)lysine => [Dihydrolipoyllysine-residue succinyltransferase] S-succinyldihydrolipoyllysine. 2-Oxoglutarate + Thiamin diphosphate <=> 3-Carboxy-1-hydroxypropyl-ThPP + CO2 (R00621, EC 1.2.4.2). Catalysed by 2-oxoglutarate dehydrogenase E1 component: sucA (CPS0A_0462). Then: 3-Carboxy-1-hydroxypropyl-ThPP + Enzyme N6-(lipoyl)lysine <=> [Dihydrolipoyllysine-residue succinyltransferase] S-succinyldihydrolipoyllysine + Thiamin diphosphate (R03316, EC 1.2.4.2). Catalysed by 2-oxoglutarate dehydrogenase E1 component: sucA. Alternatively: 2-Oxoglutarate + Enzyme N6-(lipoyl)lysine <=> [Dihydrolipoyllysine-residue succinyltransferase] S-succinyldihydrolipoyllysine + CO2 (R01700, EC 1.2.4.2). Catalysed by 2-oxoglutarate dehydrogenase E1 component: sucA.
Step 2: [Dihydrolipoyllysine-residue succinyltransferase] S-succinyldihydrolipoyllysine <=> Succinyl-CoA + Enzyme N6-(dihydrolipoyl)lysine. Succinyl-CoA + Enzyme N6-(dihydrolipoyl)lysine <=> CoA + [Dihydrolipoyllysine-residue succinyltransferase] S-succinyldihydrolipoyllysine (R02570, EC 2.3.1.61). Catalysed by 2-oxoglutarate dehydrogenase E2 component (dihydrolipoamide succinyltransferase): CPS0A_0250, sucB (CPS0A_0463).
Step 3: Enzyme N6-(dihydrolipoyl)lysine <=> Enzyme N6-(lipoyl)lysine. Enzyme N6-(dihydrolipoyl)lysine + NAD+ <=> Enzyme N6-(lipoyl)lysine + NADH + H+ (R07618, EC 1.8.1.4). Catalysed by dihydrolipoyl dehydrogenase: lpdA (CPS0A_1012).
Step 4: Succinyl-CoA <=> Succinate. ATP + Succinate + CoA <=> ADP + Orthophosphate + Succinyl-CoA (R00405, EC 6.2.1.5). Catalysed by succinyl-CoA synthetase alpha subunit: sucD (CPS0A_0850); succinyl-CoA synthetase beta subunit: sucC (CPS0A_0851).
Step 5: Succinate <=> Fumarate. Quinone + Succinate <=> Hydroquinone + Fumarate (R02164, EC 1.3.5.1). Catalysed by succinate dehydrogenase flavoprotein subunit: sdhA (CPS0A_1049); succinate dehydrogenase iron-sulfur subunit: CPS0A_1048; succinate dehydrogenase cytochrome b subunit: CPS0A_1050.
Step 6: Fumarate <=> (S)-Malate. (S)-Malate <=> Fumarate + H2O (R01082, EC 4.2.1.2). Catalysed by fumarate hydratase, class II: fumC (CPS0A_0812).
Step 7: (S)-Malate <=> Oxaloacetate. (S)-Malate + NAD+ <=> Oxaloacetate + NADH + H+ (R00342, EC 1.1.1.37). Catalysed by malate dehydrogenase: CPS0A_0797.

## Reaction sequence 2
Step 1: Pyruvate + Thiamin diphosphate => 2-(alpha-Hydroxyethyl)thiamine diphosphate. Pyruvate + Thiamin diphosphate <=> 2-(alpha-Hydroxyethyl)thiamine diphosphate + CO2 (R00014, EC 1.2.4.1). Catalysed by pyruvate dehydrogenase E1 component subunit alpha: pdhA (CPS0A_0525); pyruvate dehydrogenase E1 component subunit beta: CPS0A_0524.
Step 2: 2-(alpha-Hydroxyethyl)thiamine diphosphate + Enzyme N6-(lipoyl)lysine <=> [Dihydrolipoyllysine-residue acetyltransferase] S-acetyldihydrolipoyllysine + Thiamin diphosphate (R03270, EC 1.2.4.1). Catalysed by pyruvate dehydrogenase E1 component subunit alpha: pdhA; pyruvate dehydrogenase E1 component subunit beta: CPS0A_0524.
Step 3: [Dihydrolipoyllysine-residue acetyltransferase] S-acetyldihydrolipoyllysine <=> Acetyl-CoA + Enzyme N6-(dihydrolipoyl)lysine. Acetyl-CoA + Enzyme N6-(dihydrolipoyl)lysine <=> CoA + [Dihydrolipoyllysine-residue acetyltransferase] S-acetyldihydrolipoyllysine (R02569, EC 2.3.1.12). Catalysed by pyruvate dehydrogenase E2 component (dihydrolipoyllysine-residue acetyltransferase): CPS0A_0523.
* Alternative to steps 1-3: Pyruvate => Acetyl-CoA. Pyruvate + CoA + NAD+ <=> Acetyl-CoA + CO2 + NADH + H+ (R00209, EC 1.2.1.104). Catalysed by pyruvate dehydrogenase E1 component subunit alpha: pdhA; pyruvate dehydrogenase E1 component subunit beta: CPS0A_0524; dihydrolipoyl dehydrogenase: lpdA; pyruvate dehydrogenase E2 component (dihydrolipoyllysine-residue acetyltransferase): CPS0A_0523.
Step 4: Enzyme N6-(dihydrolipoyl)lysine <=> Enzyme N6-(lipoyl)lysine. Reaction R07618 (lpdA), as in step 3 of reaction sequence 1.

## Further reactions
* Oxaloacetate => Phosphoenolpyruvate. GTP + Oxaloacetate <=> GDP + Phosphoenolpyruvate + CO2 (R00431, EC 4.1.1.32). Catalysed by phosphoenolpyruvate carboxykinase (GTP): CPS0A_0993.
* Oxaloacetate => Phosphoenolpyruvate. ITP + Oxaloacetate <=> IDP + Phosphoenolpyruvate + CO2 (R00726, EC 4.1.1.32). Catalysed by phosphoenolpyruvate carboxykinase (GTP): CPS0A_0993.

This pathway is Citrate cycle (TCA cycle) - Chlamydia psittaci 01DC11.
KEGG pathway chs00020
Class: Metabolism > Carbohydrate metabolism

## Modules complete in this genome
* Citrate cycle, second carbon oxidation, 2-oxoglutarate => oxaloacetate (M00011)
* Pyruvate oxidation, pyruvate => acetyl-CoA (M00307)
